Pathway: Metabolic pathways - Bordetella bronchiseptica 253 (part 4 of 8)
KEGG pathway bbh01100
Organism: Bordetella bronchiseptica 253 (Prokaryotes > Bacteria > Betaproteobacteria > Bordetella)
Projected from a reference pathway through KEGG orthologs, so not all of it need apply to this organism.

[Reductive citrate cycle (Arnon-Buchanan cycle) (module M00173, partly present)]
7. Succinate <=> Succinyl-CoA. Reaction R00405 (sucD, sucC), as in step 7 of module M00009.
8. Succinyl-CoA <=> 2-Oxoglutarate. Reaction R01197. No gene is listed for this step.
9. 2-Oxoglutarate <=> Isocitrate. Reaction R00267 (icdA), as in step 3 of module M00009.
10. Isocitrate <=> cis-Aconitate. Reaction R01900 (acnA, acnB), as in step 2 of module M00009.
11. cis-Aconitate <=> Citrate. Reaction R01325 (acnA, acnB), as in step 2 of module M00009.
12. Citrate <=> (3S)-Citryl-CoA. Reaction R01322. No gene is listed for this step.
13. (3S)-Citryl-CoA <=> Oxaloacetate + Acetyl-CoA. Reaction R00354. No gene is listed for this step.

[KDO2-lipid A biosynthesis, Raetz pathway, LpxL-LpxM type (module M00060, partly present)]
1. UDP-N-acetyl-alpha-D-glucosamine <=> UDP-3-O-(3-hydroxytetradecanoyl)-N-acetylglucosamine. (3R)-3-Hydroxytetradecanoyl-[acyl-carrier protein] + UDP-N-acetyl-alpha-D-glucosamine <=> Acyl-carrier protein + UDP-3-O-(3-hydroxytetradecanoyl)-N-acetylglucosamine (R04567, EC 2.3.1.129). Catalysed by UDP-N-acetylglucosamine acyltransferase: lpxA (BN112_0433).
2. UDP-3-O-(3-hydroxytetradecanoyl)-N-acetylglucosamine <=> UDP-3-O-(3-hydroxytetradecanoyl)-D-glucosamine. UDP-3-O-(3-hydroxytetradecanoyl)-N-acetylglucosamine + H2O <=> UDP-3-O-(3-hydroxytetradecanoyl)-D-glucosamine + Acetate (R04587, EC 3.5.1.108). Catalysed by UDP-3-O-[3-hydroxymyristoyl] N-acetylglucosamine deacetylase: lpxC (BN112_4223).
3. UDP-3-O-(3-hydroxytetradecanoyl)-D-glucosamine <=> UDP-2,3-bis(3-hydroxytetradecanoyl)glucosamine. UDP-3-O-(3-hydroxytetradecanoyl)-D-glucosamine + (3R)-3-Hydroxytetradecanoyl-[acyl-carrier protein] <=> UDP-2,3-bis(3-hydroxytetradecanoyl)glucosamine + Acyl-carrier protein (R04550, EC 2.3.1.191). Catalysed by UDP-3-O-[3-hydroxymyristoyl] glucosamine N-acyltransferase: lpxD (BN112_0431).
4. UDP-2,3-bis(3-hydroxytetradecanoyl)glucosamine <=> Lipid X. UDP-2,3-bis(3-hydroxytetradecanoyl)glucosamine + H2O <=> UMP + Lipid X (R04549, EC 3.6.1.54). Catalysed by UDP-2,3-diacylglucosamine hydrolase: lpxH (BN112_1783).
5. UDP-2,3-bis(3-hydroxytetradecanoyl)glucosamine + Lipid X <=> Lipid A disaccharide. UDP-2,3-bis(3-hydroxytetradecanoyl)glucosamine + Lipid X <=> UDP + Lipid A disaccharide (R04606, EC 2.4.1.182). Catalysed by lipid-A-disaccharide synthase: lpxB (BN112_0434).
6. Lipid A disaccharide <=> 2,3,2'3'-Tetrakis(3-hydroxytetradecanoyl)-D-glucosaminyl-1,6-beta-D-glucosamine 1,4'-bisphosphate. ATP + Lipid A disaccharide <=> ADP + 2,3,2'3'-Tetrakis(3-hydroxytetradecanoyl)-D-glucosaminyl-1,6-beta-D-glucosamine 1,4'-bisphosphate (R04657, EC 2.7.1.130). Catalysed by tetraacyldisaccharide 4'-kinase: BN112_1508.
7. 2,3,2'3'-Tetrakis(3-hydroxytetradecanoyl)-D-glucosaminyl-1,6-beta-D-glucosamine 1,4'-bisphosphate <=> 3-Deoxy-D-manno-octulosonyl-lipid IV(A). 2,3,2'3'-Tetrakis(3-hydroxytetradecanoyl)-D-glucosaminyl-1,6-beta-D-glucosamine 1,4'-bisphosphate + CMP-3-deoxy-D-manno-octulosonate <=> 3-Deoxy-D-manno-octulosonyl-lipid IV(A) + CMP (R04658, EC 2.4.99.12). Catalysed by 3-deoxy-D-manno-octulosonic-acid transferase: kdtA (BN112_3254).
8. 3-Deoxy-D-manno-octulosonyl-lipid IV(A) <=> KDO2-lipid IVA. 3-Deoxy-D-manno-octulosonyl-lipid IV(A) + CMP-3-deoxy-D-manno-octulosonate <=> KDO2-lipid IVA + CMP (R05074, EC 2.4.99.13). Catalysed by 3-deoxy-D-manno-octulosonic-acid transferase: kdtA.
9. KDO2-lipid IVA <=> Lauroyl-KDO2-lipid IV(A). Dodecanoyl-[acyl-carrier protein] + KDO2-lipid IVA <=> Lauroyl-KDO2-lipid IV(A) + Acyl-carrier protein (R05146, EC 2.3.1.241). Catalysed by Kdo2-lipid IVA lauroyltransferase/acyltransferase: BN112_3220, BN112_3221.
10. Lauroyl-KDO2-lipid IV(A) <=> KDO2-lipid A. Reaction R05075. No gene is listed for this step.

[Methionine biosynthesis, aspartate => homoserine => methionine (module M00017, partly present)]
1. L-Aspartate <=> 4-Phospho-L-aspartate. Reaction R00480 (ask), as in step 1 of module M00016.
2. 4-Phospho-L-aspartate <=> L-Aspartate 4-semialdehyde. Reaction R02291 (asd), as in step 2 of module M00016.
3. L-Aspartate 4-semialdehyde <=> L-Homoserine. Reaction R01773 (BN112_1589), as in step 3 of module M00018. Alternatively: Reaction R01775 (BN112_1589), as in step 3 of module M00018.
4. L-Homoserine <=> O-Succinyl-L-homoserine. Succinyl-CoA + L-Homoserine <=> CoA + O-Succinyl-L-homoserine (R01777, EC 2.3.1.46). Catalysed by homoserine O-acetyltransferase/O-succinyltransferase: metX (BN112_3868).
5. O-Succinyl-L-homoserine <=> L-Cystathionine. Reaction R03260. No gene is listed for this step.
6. From the product of step 3: L-Homoserine <=> O-Phospho-L-homoserine. Reaction R01771 (thrB), as in step 4 of module M00018.
7. O-Phospho-L-homoserine <=> L-Cystathionine. Reaction R13363. No gene is listed for this step.
8. L-Cystathionine <=> L-Homocysteine. L-Cystathionine + H2O <=> L-Homocysteine + Ammonia + Pyruvate (R01286, EC 4.4.1.13). Catalysed by cysteine-S-conjugate beta-lyase: metC (BN112_1914), metC (BN112_2757), metC (BN112_3484), metC (BN112_4550).
9. L-Homocysteine <=> L-Methionine. 5-Methyltetrahydrofolate + L-Homocysteine <=> Tetrahydrofolate + L-Methionine (R00946, EC 2.1.1.13). Catalysed by 5-methyltetrahydrofolate--homocysteine methyltransferase: metH (BN112_3966). Alternatively: 5-Methyltetrahydropteroyltri-L-glutamate + L-Homocysteine <=> Tetrahydropteroyltri-L-glutamate + L-Methionine (R04405, EC 2.1.1.14). Catalysed by 5-methyltetrahydropteroyltriglutamate--homocysteine methyltransferase: metE (BN112_1438).

[Photorespiration (module M00532, partly present)]
1. D-Ribulose 1,5-bisphosphate <=> 2-Phosphoglycolate + 3-Phospho-D-glycerate. Reaction R03140. No gene is listed for this step.
2. 2-Phosphoglycolate <=> Glycolate. 2-Phosphoglycolate + H2O <=> Glycolate + Orthophosphate (R01334, EC 3.1.3.18). Catalysed by phosphoglycolate phosphatase: BN112_3167, gph (BN112_3798), BN112_4648.
3. Glycolate + Oxygen <=> Glyoxylate + Hydrogen peroxide (R00475, EC 1.1.3.15). Catalysed by glycolate dehydrogenase FAD-linked subunit: glcD (BN112_1577); glycolate dehydrogenase FAD-binding subunit: glcE (BN112_1576); glycolate dehydrogenase iron-sulfur subunit: glcF (BN112_1575).
4. Hydrogen peroxide => Oxygen. 2 Hydrogen peroxide <=> Oxygen + 2 H2O (R00009, EC 1.11.1.6). Catalysed by catalase: katA (BN112_3431).
5. From the product of step 3: Glyoxylate + L-Glutamate <=> 2-Oxoglutarate + Glycine. Glycine + 2-Oxoglutarate <=> Glyoxylate + L-Glutamate (R00372, EC 2.6.1.44, 2.6.1.-). Catalysed by alanine-glyoxylate transaminase / serine-glyoxylate transaminase / serine-pyruvate transaminase: BN112_3752; 2-aminoadipate transaminase: BN112_3177, BN112_3312.
  Alternative to step 5: Glyoxylate <=> Glycine. L-Alanine + Glyoxylate <=> Pyruvate + Glycine (R00369, EC 2.6.1.44, 2.6.1.-). Catalysed by alanine-glyoxylate transaminase / serine-glyoxylate transaminase / serine-pyruvate transaminase: BN112_3752; 2-aminoadipate transaminase: BN112_3177, BN112_3312.
6. Glycine <=> L-Serine. 5,10-Methylenetetrahydrofolate + Glycine + H2O <=> Tetrahydrofolate + L-Serine (R00945, EC 2.1.2.1). Catalysed by glycine hydroxymethyltransferase: glyA (BN112_2727), glyA (BN112_4074).
7. L-Serine + Glyoxylate <=> Hydroxypyruvate + Glycine (R00588, EC 2.6.1.45). Catalysed by alanine-glyoxylate transaminase / serine-glyoxylate transaminase / serine-pyruvate transaminase: BN112_3752.
8. Hydroxypyruvate <=> D-Glycerate. D-Glycerate + NAD+ <=> Hydroxypyruvate + NADH + H+ (R01388, EC 1.1.1.81). Catalysed by glyoxylate/hydroxypyruvate reductase: BN112_1641, BN112_2988. Alternatively: D-Glycerate + NADP+ <=> Hydroxypyruvate + NADPH + H+ (R01392, EC 1.1.1.79, 1.1.1.81). Catalysed by glyoxylate/hydroxypyruvate reductase: BN112_1641, BN112_2988.
9. D-Glycerate <=> 3-Phospho-D-glycerate. Reaction R01514. No gene is listed for this step.
10. From the product of step 7: Glycine <=> Ammonia. Reaction R01221 (gcvP, lpdA, BN112_0812, odhL, gcvT, gcvH), as in step 4 of module M00621.

[Riboflavin biosynthesis, plants and bacteria, GTP => riboflavin/FMN/FAD (module M00125, partly present)]
1. GTP <=> 2,5-Diamino-6-(5-phospho-D-ribosylamino)pyrimidin-4(3H)-one. GTP + 4 H2O <=> Formate + 2,5-Diamino-6-(5-phospho-D-ribosylamino)pyrimidin-4(3H)-one + 2 Orthophosphate (R00425, EC 3.5.4.25). Catalysed by 3,4-dihydroxy 2-butanone 4-phosphate synthase / GTP cyclohydrolase II: ribB (BN112_2492).
2. 2,5-Diamino-6-(5-phospho-D-ribosylamino)pyrimidin-4(3H)-one <=> 5-Amino-6-(5'-phosphoribosylamino)uracil. 2,5-Diamino-6-(5-phospho-D-ribosylamino)pyrimidin-4(3H)-one + H2O <=> 5-Amino-6-(5'-phosphoribosylamino)uracil + Ammonia (R03459, EC 3.5.4.26). Catalysed by diaminohydroxyphosphoribosylaminopyrimidine deaminase / 5-amino-6-(5-phosphoribosylamino)uracil reductase: BN112_4078.
3. 5-Amino-6-(5'-phosphoribosylamino)uracil <=> 5-Amino-6-(5'-phospho-D-ribitylamino)uracil. 5-Amino-6-(5'-phospho-D-ribitylamino)uracil + NADP+ <=> 5-Amino-6-(5'-phosphoribosylamino)uracil + NADPH + H+ (R03458, EC 1.1.1.193). Catalysed by diaminohydroxyphosphoribosylaminopyrimidine deaminase / 5-amino-6-(5-phosphoribosylamino)uracil reductase: BN112_4078.
4. 5-Amino-6-(5'-phospho-D-ribitylamino)uracil <=> 5-Amino-6-(1-D-ribitylamino)uracil. Reaction R07280. No gene is listed for this step.
5. New starting compound: D-Ribulose 5-phosphate <=> L-3,4-Dihydroxybutan-2-one 4-phosphate. D-Ribulose 5-phosphate <=> L-3,4-Dihydroxybutan-2-one 4-phosphate + Formate (R07281, EC 4.1.99.12). Catalysed by 3,4-dihydroxy 2-butanone 4-phosphate synthase: ribB (BN112_3454); 3,4-dihydroxy 2-butanone 4-phosphate synthase / GTP cyclohydrolase II: ribB.
6. 5-Amino-6-(1-D-ribitylamino)uracil + L-3,4-Dihydroxybutan-2-one 4-phosphate <=> 6,7-Dimethyl-8-(D-ribityl)lumazine. 5-Amino-6-(1-D-ribitylamino)uracil + L-3,4-Dihydroxybutan-2-one 4-phosphate <=> 6,7-Dimethyl-8-(D-ribityl)lumazine + 2 H2O + Orthophosphate (R04457, EC 2.5.1.78). Catalysed by 6,7-dimethyl-8-ribityllumazine synthase: ribH (BN112_2491).
7. 6,7-Dimethyl-8-(D-ribityl)lumazine <=> Riboflavin. 2 6,7-Dimethyl-8-(D-ribityl)lumazine <=> Riboflavin + 5-Amino-6-(1-D-ribitylamino)uracil (R00066, EC 2.5.1.9). Catalysed by riboflavin synthase: ribE (BN112_2290).
8. Riboflavin <=> FMN. ATP + Riboflavin <=> ADP + FMN (R00549, EC 2.7.1.26). Catalysed by riboflavin kinase / FMN adenylyltransferase: ribF (BN112_1344).
9. FMN <=> FAD. ATP + FMN <=> Diphosphate + FAD (R00161, EC 2.7.7.2). Catalysed by riboflavin kinase / FMN adenylyltransferase: ribF.

[Glycolysis (Embden-Meyerhof pathway), glucose => pyruvate (module M00001, partly present)]
1. alpha-D-Glucose <=> alpha-D-Glucose 6-phosphate. Reaction R01786 or R02189 or R09085. No gene is listed for this step.
2. alpha-D-Glucose 6-phosphate <=> D-Fructose 6-phosphate (R13199, EC 5.3.1.9). Catalysed by glucose-6-phosphate isomerase: pgi (BN112_1714), pgi (BN112_2558).
3. D-Fructose 6-phosphate <=> D-Fructose 1,6-bisphosphate. Reaction R00756 or R05805. No gene is listed for this step.
4. D-Fructose 1,6-bisphosphate <=> Glycerone phosphate + D-Glyceraldehyde 3-phosphate. Reaction R01068 (cbbA), as in step 7 of module M00003.
5. Glycerone phosphate <=> D-Glyceraldehyde 3-phosphate. Reaction R01015 (tpiA), as in step 6 of module M00003.
6. D-Glyceraldehyde 3-phosphate <=> 3-Phospho-D-glyceroyl phosphate. Reaction R01061 (hexC), as in step 5 of module M00003.
7. 3-Phospho-D-glyceroyl phosphate <=> 3-Phospho-D-glycerate. Reaction R01512 (pgk), as in step 4 of module M00003.
8. 3-Phospho-D-glycerate <=> 2-Phospho-D-glycerate. Reaction R01518 (gpmA, gpmB), as in step 3 of module M00003.
9. 2-Phospho-D-glycerate <=> Phosphoenolpyruvate. Reaction R00658 (eno), as in step 2 of module M00003.
10. Phosphoenolpyruvate <=> Pyruvate. ATP + Pyruvate <=> ADP + Phosphoenolpyruvate (R00200, EC 2.7.1.40). Catalysed by pyruvate kinase: pykA (BN112_4305).

[C5 isoprenoid biosynthesis, non-mevalonate pathway (module M00096, partly present)]
1. D-Glyceraldehyde 3-phosphate + Pyruvate <=> 1-Deoxy-D-xylulose 5-phosphate. Pyruvate + D-Glyceraldehyde 3-phosphate <=> 1-Deoxy-D-xylulose 5-phosphate + CO2 (R05636, EC 2.2.1.7). Catalysed by 1-deoxy-D-xylulose-5-phosphate synthase: dxs (BN112_1603).
2. 1-Deoxy-D-xylulose 5-phosphate <=> 2-C-Methyl-D-erythritol 4-phosphate. 2-C-Methyl-D-erythritol 4-phosphate + NADP+ <=> 1-Deoxy-D-xylulose 5-phosphate + NADPH + H+ (R05688, EC 1.1.1.267). Catalysed by 1-deoxy-D-xylulose-5-phosphate reductoisomerase: dxr (BN112_0427).
3. 2-C-Methyl-D-erythritol 4-phosphate <=> 4-(Cytidine 5'-diphospho)-2-C-methyl-D-erythritol. 2-C-Methyl-D-erythritol 4-phosphate + CTP <=> 4-(Cytidine 5'-diphospho)-2-C-methyl-D-erythritol + Diphosphate (R05633, EC 2.7.7.60). Catalysed by 2-C-methyl-D-erythritol 4-phosphate cytidylyltransferase: ispD (BN112_4598).
4. 4-(Cytidine 5'-diphospho)-2-C-methyl-D-erythritol <=> 2-Phospho-4-(cytidine 5'-diphospho)-2-C-methyl-D-erythritol. 4-(Cytidine 5'-diphospho)-2-C-methyl-D-erythritol + ATP <=> 2-Phospho-4-(cytidine 5'-diphospho)-2-C-methyl-D-erythritol + ADP (R05634, EC 2.7.1.148). Catalysed by 4-diphosphocytidyl-2-C-methyl-D-erythritol kinase: ispE (BN112_2542).
5. 2-Phospho-4-(cytidine 5'-diphospho)-2-C-methyl-D-erythritol <=> 2-C-Methyl-D-erythritol 2,4-cyclodiphosphate. 2-Phospho-4-(cytidine 5'-diphospho)-2-C-methyl-D-erythritol <=> 2-C-Methyl-D-erythritol 2,4-cyclodiphosphate + CMP (R05637, EC 4.6.1.12). Catalysed by 2-C-methyl-D-erythritol 2,4-cyclodiphosphate synthase: ispF (BN112_4599).
6. 2-C-Methyl-D-erythritol 2,4-cyclodiphosphate <=> 1-Hydroxy-2-methyl-2-butenyl 4-diphosphate. 2-C-Methyl-D-erythritol 2,4-cyclodiphosphate + 2 Reduced ferredoxin <=> 1-Hydroxy-2-methyl-2-butenyl 4-diphosphate + H2O + 2 Oxidized ferredoxin (R08689, EC 1.17.7.1). Catalysed by (E)-4-hydroxy-3-methylbut-2-enyl-diphosphate synthase: ispG (BN112_0978). Alternatively: 1-Hydroxy-2-methyl-2-butenyl 4-diphosphate + H2O + Oxidized flavodoxin <=> 2-C-Methyl-D-erythritol 2,4-cyclodiphosphate + Reduced flavodoxin (R10859, EC 1.17.7.3). Catalysed by (E)-4-hydroxy-3-methylbut-2-enyl-diphosphate synthase: ispG.
7. 1-Hydroxy-2-methyl-2-butenyl 4-diphosphate <=> Isopentenyl diphosphate. 1-Hydroxy-2-methyl-2-butenyl 4-diphosphate + 2 Reduced ferredoxin + 2 H+ <=> Isopentenyl diphosphate + 2 Oxidized ferredoxin + H2O (R05884, EC 1.17.7.4). Catalysed by 4-hydroxy-3-methylbut-2-en-1-yl diphosphate reductase: lytB (BN112_1058).
8. Isopentenyl diphosphate <=> Dimethylallyl diphosphate. Reaction R01123. No gene is listed for this step.

[Methylaspartate cycle (module M00740, partly present)]
1. Oxaloacetate + Acetyl-CoA <=> Citrate. Reaction R00351 (BN112_0624, gltA, prpC), as in step 1 of module M00009.
2. Citrate <=> cis-Aconitate. Reaction R01325 (acnA, acnB), as in step 2 of module M00009.
3. cis-Aconitate <=> Isocitrate. Reaction R01900 (acnA, acnB), as in step 2 of module M00009.
4. Isocitrate <=> Oxalosuccinate. Reaction R01899 (icdA), as in step 3 of module M00009.
5. Oxalosuccinate <=> 2-Oxoglutarate. Reaction R00268 (icdA), as in step 3 of module M00009.
6. 2-Oxoglutarate <=> L-Glutamate. L-Glutamate + NADP+ + H2O <=> 2-Oxoglutarate + Ammonia + NADPH + H+ (R00248, EC 1.4.1.13, 1.4.1.3, 1.4.1.4). Catalysed by glutamate dehydrogenase (NAD(P)+): gdhA (BN112_0462); glutamate dehydrogenase (NADP+): gdhA (BN112_3887); glutamate synthase (NADPH) large chain: gltB (BN112_3590); glutamate synthase (NADPH) small chain: BN112_3589.
7. L-Glutamate <=> L-threo-3-Methylaspartate. Reaction R00262. No gene is listed for this step.
8. L-threo-3-Methylaspartate <=> Mesaconate. L-threo-3-Methylaspartate <=> Mesaconate + Ammonia (R03696, EC 4.3.1.2). Catalysed by methylaspartate ammonia-lyase: BN112_4085, BN112_4543.
9. Mesaconate <=> 2-Methylfumaryl-CoA. Reaction R10904. No gene is listed for this step.
10. 2-Methylfumaryl-CoA <=> L-erythro-3-Methylmalyl-CoA. Reaction R05076. No gene is listed for this step.
11. L-erythro-3-Methylmalyl-CoA <=> Glyoxylate. Reaction R00934. No gene is listed for this step.
12. Glyoxylate + Acetyl-CoA <=> L-Malyl-CoA. Reaction R00473. No gene is listed for this step.
13. L-Malyl-CoA <=> (S)-Malate. Reaction R10612. No gene is listed for this step.
14. (S)-Malate <=> Oxaloacetate. Reaction R00342 (mdH), as in step 10 of module M00009.

[Phenylacetate degradation, phenylaxetate => acetyl-CoA/succinyl-CoA (module M00878, partly present)]
1. Phenylacetic acid <=> Phenylacetyl-CoA. ATP + Phenylacetic acid + CoA <=> AMP + Diphosphate + Phenylacetyl-CoA (R02539, EC 6.2.1.30). Catalysed by phenylacetate-CoA ligase: paaK (BN112_1231), BN112_2682.
2. Phenylacetyl-CoA <=> 2-(1,2-Epoxy-1,2-dihydrophenyl)acetyl-CoA. Phenylacetyl-CoA + Oxygen + NADPH + H+ <=> 2-(1,2-Epoxy-1,2-dihydrophenyl)acetyl-CoA + H2O + NADP+ (R09838, EC 1.14.13.149). Catalysed by ring-1,2-phenylacetyl-CoA epoxidase subunit PaaA: paaA (BN112_1239); ring-1,2-phenylacetyl-CoA epoxidase subunit PaaB: paaB (BN112_1238); ring-1,2-phenylacetyl-CoA epoxidase subunit PaaC: paaC (BN112_1237); ring-1,2-phenylacetyl-CoA epoxidase subunit PaaD: paaD (BN112_1236); ring-1,2-phenylacetyl-CoA epoxidase subunit PaaE: paaE (BN112_1235).
3. 2-(1,2-Epoxy-1,2-dihydrophenyl)acetyl-CoA <=> 2-Oxepin-2(3H)-ylideneacetyl-CoA (R09837, EC 5.3.3.18). Catalysed by 2-(1,2-epoxy-1,2-dihydrophenyl)acetyl-CoA isomerase: BN112_0089, BN112_0112, BN112_0948, paaG (BN112_1233), BN112_2802, BN112_3711, BN112_4161, BN112_4454.
4. 2-Oxepin-2(3H)-ylideneacetyl-CoA <=> 3-Oxo-5,6-dehydrosuberyl-CoA semialdehyde. Reaction R09836. No gene is listed for this step.
5. 3-Oxo-5,6-dehydrosuberyl-CoA semialdehyde <=> 3-Oxo-5,6-dehydrosuberyl-CoA. Reaction R09820. No gene is listed for this step.
6. 3-Oxo-5,6-dehydrosuberyl-CoA <=> 5-Carboxy-2-pentenoyl-CoA. 3-Oxo-5,6-dehydrosuberyl-CoA + CoA <=> 5-Carboxy-2-pentenoyl-CoA + Acetyl-CoA (R09839, EC 2.3.1.223). Catalysed by 2-(1,2-epoxy-1,2-dihydrophenyl)acetyl-CoA isomerase: BN112_0089, BN112_0112, BN112_0948, paaG, BN112_2802, BN112_3711, BN112_4161, BN112_4454.
7. 5-Carboxy-2-pentenoyl-CoA <=> (3S)-3-Hydroxyadipyl-CoA. 5-Carboxy-2-pentenoyl-CoA + H2O <=> (3S)-3-Hydroxyadipyl-CoA (R06942, EC 4.2.1.17). Catalysed by enoyl-CoA hydratase: BN112_3809; 3-hydroxyacyl-CoA dehydrogenase / enoyl-CoA hydratase / 3-hydroxybutyryl-CoA epimerase: BN112_1721.
8. (3S)-3-Hydroxyadipyl-CoA <=> 3-Oxoadipyl-CoA. (3S)-3-Hydroxyadipyl-CoA + NAD+ <=> 3-Oxoadipyl-CoA + NADH + H+ (R06941, EC 1.1.1.157, 1.1.1.35). Catalysed by 3-hydroxybutyryl-CoA dehydrogenase: BN112_0263, BN112_1960, BN112_2995, paaH (BN112_3840); 3-hydroxyacyl-CoA dehydrogenase / enoyl-CoA hydratase / 3-hydroxybutyryl-CoA epimerase: BN112_1721.
9. 3-Oxoadipyl-CoA <=> Succinyl-CoA. Succinyl-CoA + Acetyl-CoA <=> CoA + 3-Oxoadipyl-CoA (R00829, EC 2.3.1.16). Catalysed by acetyl-CoA acyltransferase: BN112_1724, BN112_2364, BN112_3656.

[Lysine degradation, bacteria, L-lysine => glutarate => succinate/acetyl-CoA (module M00957, partly present)]
1. L-Lysine <=> 5-Aminopentanamide. Reaction R00449. No gene is listed for this step.
2. 5-Aminopentanamide <=> 5-Aminopentanoate. Reaction R02273. No gene is listed for this step.
3. 5-Aminopentanoate <=> 5-Oxopentanoate. 5-Aminopentanoate + 2-Oxoglutarate <=> 5-Oxopentanoate + L-Glutamate (R02274, EC 2.6.1.48). Catalysed by 4-aminobutyrate aminotransferase / (S)-3-amino-2-methylpropionate transaminase / 5-aminovalerate transaminase: BN112_1635.
4. 5-Oxopentanoate <=> Glutarate. 5-Oxopentanoate + NAD+ + H2O <=> Glutarate + NADH + H+ (R02401, EC 1.2.1.20). Catalysed by succinate-semialdehyde dehydrogenase / glutarate-semialdehyde dehydrogenase: gabG, gabD, BN112_3372, BN112_4098.
5. Glutarate + 2-Oxoglutarate <=> (S)-2-Hydroxyglutarate + Succinate. Reaction R12216. No gene is listed for this step.
6. (S)-2-Hydroxyglutarate <=> 2-Oxoglutarate. Reaction R12217. No gene is listed for this step.
7. From the product of step 4: Glutarate <=> Glutaryl-CoA. Glutarate + Succinyl-CoA <=> Glutaryl-CoA + Succinate (R13035, EC 2.8.3.-). Catalysed by glutaryl-CoA transferase: BN112_0086, BN112_3839.
8. Glutaryl-CoA <=> Crotonoyl-CoA. Glutaryl-CoA + Electron-transferring flavoprotein <=> Crotonoyl-CoA + Reduced electron-transferring flavoprotein + CO2 (R02488, EC 1.3.8.6). Catalysed by glutaryl-CoA dehydrogenase: gcdH (BN112_2033), gcdH (BN112_2772).
9. Crotonoyl-CoA <=> (S)-3-Hydroxybutanoyl-CoA. Reaction R03026 (BN112_3809, BN112_1445, BN112_1959, BN112_2241, BN112_2361, BN112_2409, BN112_2418, BN112_2771, BN112_3624, BN112_3667, BN112_3719, BN112_4111, BN112_1721), as in step 26 of module M00087.
10. (S)-3-Hydroxybutanoyl-CoA <=> Acetoacetyl-CoA. Reaction R01975 (BN112_1721, BN112_1723), as in step 27 of module M00087.
11. Acetoacetyl-CoA <=> Acetyl-CoA. Reaction R00238 (BN112_0577, BN112_0942, BN112_1167, BN112_1720, BN112_2770, BN112_2825, BN112_2861, BN112_2875, BN112_3478, BN112_4165, BN112_4817, BN112_1724, BN112_2364, BN112_3656), as in step 28 of module M00087.

[De novo pyrimidine biosynthesis, glutamine (+ PRPP) => UMP (module M00051, partly present)]
1. L-Glutamine <=> Carbamoyl phosphate. 2 ATP + L-Glutamine + HCO3- + H2O <=> 2 ADP + Orthophosphate + L-Glutamate + Carbamoyl phosphate (R00575, EC 6.3.5.5). Catalysed by carbamoyl-phosphate synthase large subunit: carB (BN112_2012); carbamoyl-phosphate synthase small subunit: carA (BN112_2013).
2. Carbamoyl phosphate <=> N-Carbamoyl-L-aspartate. Carbamoyl phosphate + L-Aspartate <=> Orthophosphate + N-Carbamoyl-L-aspartate (R01397, EC 2.1.3.2). Catalysed by aspartate carbamoyltransferase catalytic subunit: pyrB (BN112_1457), pyrB (BN112_4019).
3. N-Carbamoyl-L-aspartate <=> (S)-Dihydroorotate. (S)-Dihydroorotate + H2O <=> N-Carbamoyl-L-aspartate (R01993, EC 3.5.2.3). Catalysed by dihydroorotase: pyrC (BN112_4020), pyrC (BN112_4207).
4. (S)-Dihydroorotate <=> Orotate. (S)-Dihydroorotate + Quinone <=> Orotate + Hydroquinone (R01868, EC 1.3.5.2). Catalysed by dihydroorotate dehydrogenase: pyrD (BN112_4428).
5. Orotate + 5-Phospho-alpha-D-ribose 1-diphosphate <=> Orotidine 5'-phosphate. Orotidine 5'-phosphate + Diphosphate <=> Orotate + 5-Phospho-alpha-D-ribose 1-diphosphate (R01870, EC 2.4.2.10). Catalysed by orotate phosphoribosyltransferase: pyrE (BN112_3889).
6. Orotidine 5'-phosphate <=> UMP. Orotidine 5'-phosphate <=> UMP + CO2 (R00965, EC 4.1.1.23). Catalysed by orotidine-5'-phosphate decarboxylase: pyrF (BN112_2486).

[Leucine degradation, leucine => acetoacetate + acetyl-CoA (module M00036, partly present)]
1. L-Leucine <=> 4-Methyl-2-oxopentanoate. L-Leucine + 2-Oxoglutarate <=> 4-Methyl-2-oxopentanoate + L-Glutamate (R01090, EC 2.6.1.42). Catalysed by branched-chain amino acid aminotransferase: ilvE, BN112_4623.
2. 4-Methyl-2-oxopentanoate + Enzyme N6-(lipoyl)lysine => [Dihydrolipoyllysine-residue (2-methylpropanoyl)transferase] S-(3-methylbutanoyl)dihydrolipoyllysine. Reaction R07601 then R07602. No gene is listed for this step.
3. [Dihydrolipoyllysine-residue (2-methylpropanoyl)transferase] S-(3-methylbutanoyl)dihydrolipoyllysine <=> 3-Methylbutanoyl-CoA + Enzyme N6-(dihydrolipoyl)lysine. Reaction R04097. No gene is listed for this step.
4. Enzyme N6-(dihydrolipoyl)lysine <=> Enzyme N6-(lipoyl)lysine. Reaction R07618 (lpdA, BN112_0812, odhL), as in step 6 of module M00009.
5. From the product of step 3: 3-Methylbutanoyl-CoA <=> 3-Methylcrotonyl-CoA. 3-Methylbutanoyl-CoA + FAD <=> 3-Methylcrotonyl-CoA + FADH2 (R04095, EC 1.3.8.4, 1.3.8.7). Catalysed by acyl-CoA dehydrogenase: BN112_0094, BN112_0933, BN112_2188, BN112_2352, BN112_2820, BN112_2848, BN112_2858, BN112_3721, BN112_4008; isovaleryl-CoA dehydrogenase: ivd (BN112_3480).
6. 3-Methylcrotonyl-CoA <=> 3-Methylglutaconyl-CoA. ATP + 3-Methylcrotonyl-CoA + HCO3- <=> ADP + Orthophosphate + 3-Methylglutaconyl-CoA (R04138, EC 6.4.1.4). Catalysed by 3-methylcrotonyl-CoA carboxylase alpha subunit: accA (BN112_3476); 3-methylcrotonyl-CoA carboxylase beta subunit: accB (BN112_3477).
7. 3-Methylglutaconyl-CoA <=> (S)-3-Hydroxy-3-methylglutaryl-CoA. (S)-3-Hydroxy-3-methylglutaryl-CoA <=> 3-Methylglutaconyl-CoA + H2O (R02085, EC 4.2.1.18). Catalysed by methylglutaconyl-CoA hydratase: BN112_0837.
8. (S)-3-Hydroxy-3-methylglutaryl-CoA <=> Acetoacetate. (S)-3-Hydroxy-3-methylglutaryl-CoA <=> Acetyl-CoA + Acetoacetate (R01360, EC 4.1.3.4). Catalysed by hydroxymethylglutaryl-CoA lyase: hmgL (BN112_0926), hmgL (BN112_2721), BN112_2807, BN112_2908, hmgcL (BN112_3174).

[Thiamine biosynthesis, prokaryotes, AIR (+ DXP/tyrosine) => TMP/TPP (module M00127, partly present)]
1. Sulfur-carrier protein <=> Adenylyl-[sulfur-carrier protein]. Reaction R07459. No gene is listed for this step.
2. Adenylyl-[sulfur-carrier protein] <=> Thiocarboxy-[sulfur-carrier protein]. Reaction R07461. No gene is listed for this step.
3. New starting compound: L-Tyrosine <=> Iminoglycine. Reaction R10246. No gene is listed for this step.
4. 1-Deoxy-D-xylulose 5-phosphate + Iminoglycine + Thiocarboxy-[sulfur-carrier protein] <=> 2-[(2R,5Z)-2-Carboxy-4-methylthiazol-5(2H)-ylidene]ethyl phosphate. 1-Deoxy-D-xylulose 5-phosphate + Iminoglycine + Thiocarboxy-[sulfur-carrier protein] <=> 2-[(2R,5Z)-2-Carboxy-4-methylthiazol-5(2H)-ylidene]ethyl phosphate + Sulfur-carrier protein + 2 H2O (R10247, EC 2.8.1.10). Catalysed by thiazole synthase: thiG (BN112_3963).
5. 2-[(2R,5Z)-2-Carboxy-4-methylthiazol-5(2H)-ylidene]ethyl phosphate <=> 2-(2-Carboxy-4-methylthiazol-5-yl)ethyl phosphate. Reaction R09977. No gene is listed for this step.
6. New starting compound: Aminoimidazole ribotide <=> 4-Amino-2-methyl-5-(phosphooxymethyl)pyrimidine. Aminoimidazole ribotide + S-Adenosyl-L-methionine <=> 4-Amino-2-methyl-5-(phosphooxymethyl)pyrimidine + 5'-Deoxyadenosine + L-Methionine + Formate + CO (R03472, EC 4.1.99.17). Catalysed by phosphomethylpyrimidine synthase: thiC (BN112_3113).
7. 4-Amino-2-methyl-5-(phosphooxymethyl)pyrimidine <=> 4-Amino-5-hydroxymethyl-2-methylpyrimidine diphosphate. ATP + 4-Amino-2-methyl-5-(phosphooxymethyl)pyrimidine <=> ADP + 4-Amino-5-hydroxymethyl-2-methylpyrimidine diphosphate (R04509, EC 2.7.4.7). Catalysed by hydroxymethylpyrimidine/phosphomethylpyrimidine kinase: thiD (BN112_3962), thiD (BN112_4015).
8. 4-Amino-5-hydroxymethyl-2-methylpyrimidine diphosphate + 2-(2-Carboxy-4-methylthiazol-5-yl)ethyl phosphate <=> Thiamin monophosphate. 4-Amino-5-hydroxymethyl-2-methylpyrimidine diphosphate + 2-(2-Carboxy-4-methylthiazol-5-yl)ethyl phosphate <=> Thiamin monophosphate + Diphosphate + CO2 (R10712, EC 2.5.1.3). Catalysed by thiamine-phosphate pyrophosphorylase: thiE (BN112_4014).
9. Thiamin monophosphate <=> Thiamin diphosphate. ATP + Thiamin monophosphate <=> ADP + Thiamin diphosphate (R00617, EC 2.7.4.16). Catalysed by thiamine-monophosphate kinase: thiL (BN112_2489).

[NAD biosynthesis, aspartate => quinolinate => NAD (module M00115, partly present)]
1. L-Aspartate <=> Iminoaspartate. L-Aspartate + NAD+ <=> Iminoaspartate + NADH + H+ (R07410, EC 1.4.1.21). Catalysed by aspartate dehydrogenase: BN112_1768, BN112_3157, BN112_3641. Alternatively: L-Aspartate + NADP+ <=> Iminoaspartate + NADPH + H+ (R07407, EC 1.4.1.21). Catalysed by aspartate dehydrogenase: BN112_1768, BN112_3157, BN112_3641.
2. Iminoaspartate <=> Quinolinate. Reaction R04292. No gene is listed for this step.
3. Quinolinate <=> Nicotinate D-ribonucleotide. Nicotinate D-ribonucleotide + Diphosphate + CO2 <=> Quinolinate + 5-Phospho-alpha-D-ribose 1-diphosphate (R03348, EC 2.4.2.19). Catalysed by nicotinate-nucleotide pyrophosphorylase (carboxylating): nadC (BN112_4130).
4. Nicotinate D-ribonucleotide <=> Deamino-NAD+. ATP + Nicotinate D-ribonucleotide <=> Diphosphate + Deamino-NAD+ (R03005, EC 2.7.7.18). Catalysed by nicotinate-nucleotide adenylyltransferase: nadD (BN112_1647).
5. Deamino-NAD+ <=> NAD+. ATP + Deamino-NAD+ + L-Glutamine + H2O <=> AMP + Diphosphate + NAD+ + L-Glutamate (R00257, EC 6.3.5.1). Catalysed by NAD+ synthase (glutamine-hydrolysing): BN112_0326.

[Pyridoxal phosphate biosynthesis, erythrose-4P => pyridoxal-P (module M00124, partly present)]
1. D-Erythrose 4-phosphate <=> 4-Phospho-D-erythronate. Reaction R01825. No gene is listed for this step.
2. 4-Phospho-D-erythronate <=> 2-Oxo-3-hydroxy-4-phosphobutanoate. Reaction R04210. No gene is listed for this step.
3. 2-Oxo-3-hydroxy-4-phosphobutanoate <=> O-Phospho-4-hydroxy-L-threonine. O-Phospho-4-hydroxy-L-threonine + 2-Oxoglutarate <=> 2-Oxo-3-hydroxy-4-phosphobutanoate + L-Glutamate (R05085, EC 2.6.1.52). Catalysed by phosphoserine aminotransferase: serC.
4. O-Phospho-4-hydroxy-L-threonine <=> 2-Amino-3-oxo-4-phosphonooxybutyrate. O-Phospho-4-hydroxy-L-threonine + NAD+ <=> 2-Amino-3-oxo-4-phosphonooxybutyrate + NADH + H+ (R05681, EC 1.1.1.262). Catalysed by 4-hydroxythreonine-4-phosphate dehydrogenase: BN112_1594.
5. 2-Amino-3-oxo-4-phosphonooxybutyrate <=> 3-Amino-2-oxopropyl phosphate. 2-Amino-3-oxo-4-phosphonooxybutyrate <=> 3-Amino-2-oxopropyl phosphate + CO2 (R07406, EC 1.1.1.262). Catalysed by 4-hydroxythreonine-4-phosphate dehydrogenase: BN112_1594.
6. 3-Amino-2-oxopropyl phosphate <=> Pyridoxine phosphate. 3-Amino-2-oxopropyl phosphate + 1-Deoxy-D-xylulose 5-phosphate <=> Pyridoxine phosphate + Orthophosphate + 2 H2O (R05838, EC 2.6.99.2). Catalysed by pyridoxine 5-phosphate synthase: pdxJ (BN112_1149).
7. Pyridoxine phosphate <=> Pyridoxal phosphate. Pyridoxine phosphate + Oxygen <=> Hydrogen peroxide + Pyridoxal phosphate (R00278, EC 1.4.3.5). Catalysed by pyridoxamine 5'-phosphate oxidase: pdxH (BN112_4361).

[Trehalose biosynthesis, D-glucose-1P => trehalose (module M00565, partly present)]
1. D-Glucose 1-phosphate <=> ADP-glucose. Reaction R00948. No gene is listed for this step.
2. ADP-glucose <=> Amylose. ADP-glucose + Amylose <=> ADP + Amylose (R02421, EC 2.4.1.21). Catalysed by starch synthase: glgA (BN112_0663).
3. Amylose <=> Starch (R02110, EC 2.4.1.18). Catalysed by 1,4-alpha-glucan branching enzyme: glgB (BN112_0666).
4. Starch <=> Maltodextrin. Starch + n H2O <=> (n+1) Maltodextrin (R11261, EC 3.2.1.68). Catalysed by isoamylase: glgX (BN112_0667).
5. Maltodextrin <=> 1-alpha-D-[(1->4)-alpha-D-Glucosyl](n-1)-alpha-D-glucopyranoside (R01824, EC 5.4.99.15). Catalysed by (1->4)-alpha-D-glucan 1-alpha-D-glucosylmutase: BN112_0670.
6. 1-alpha-D-[(1->4)-alpha-D-Glucosyl](n-1)-alpha-D-glucopyranoside <=> alpha,alpha-Trehalose. 1-alpha-D-[(1->4)-alpha-D-Glucosyl](n-1)-alpha-D-glucopyranoside + H2O <=> alpha,alpha-Trehalose + Maltodextrin (R11256, EC 3.2.1.141). Catalysed by maltooligosyltrehalose trehalohydrolase: BN112_0668.

[NAD biosynthesis, tryptophan => quinolinate => NAD (module M00912, partly present)]
1. L-Tryptophan <=> L-Formylkynurenine. L-Tryptophan + Oxygen <=> L-Formylkynurenine (R00678, EC 1.13.11.11). Catalysed by tryptophan 2,3-dioxygenase: BN112_1062.
2. L-Formylkynurenine <=> L-Kynurenine. L-Formylkynurenine + H2O <=> Formate + L-Kynurenine (R01959, EC 3.5.1.9). Catalysed by arylformamidase: BN112_3999; arylformamidase: BN112_1061.
3. L-Kynurenine <=> 3-Hydroxy-L-kynurenine. Reaction R01960. No gene is listed for this step.
4. 3-Hydroxy-L-kynurenine <=> 3-Hydroxyanthranilate. Reaction R02668. No gene is listed for this step.
5. 3-Hydroxyanthranilate <=> 2-Amino-3-carboxymuconate semialdehyde. Reaction R02665. No gene is listed for this step.
6. 2-Amino-3-carboxymuconate semialdehyde <=> Quinolinate. Quinolinate + H2O <=> 2-Amino-3-carboxymuconate semialdehyde (R04293). Non-enzymatic.
